# Cardiolipin Biosynthesis CL(i-15:0/i-19:0/i-21:0/i-24:0) (PW554572)

Organism: Mus musculus
Category: Metabolic
Propagated by homology from PW496415

## Description
Cardiolipin (CL) is an important component of the inner mitochondrial membrane where it constitutes about 20% of the total lipid composition. It is essential for the optimal function of numerous enzymes that are involved in mitochondrial energy metabolism (Wikipedia). Cardiolipin biosynthesis occurs mainly in the mitochondria, but there also exists an alternative synthesis route for CDP-diacylglycerol that takes place in the endoplasmic reticulum. This second route may supplement this pathway. All membrane-localized enzymes are coloured dark green in the image. First, dihydroxyacetone phosphate (or glycerone phosphate) from glycolysis is used by the cytosolic enzyme glycerol-3-phosphate dehydrogenase [NAD(+)] to synthesize sn-glycerol 3-phosphate. Second, the mitochondrial outer membrane enzyme glycerol-3-phosphate acyltransferase esterifies an acyl-group to the sn-1 position of sn-glycerol 3-phosphate to form 1-acyl-sn-glycerol 3-phosphate (lysophosphatidic acid or LPA). Third, the enzyme 1-acyl-sn-glycerol-3-phosphate acyltransferase converts LPA into phosphatidic acid (PA or 1,2-diacyl-sn-glycerol 3-phosphate) by esterifying an acyl-group to the sn-2 position of the glycerol backbone. PA is then transferred to the inner mitochondrial membrane to continue cardiolipin synthesis. Fourth, magnesium-dependent phosphatidate cytidylyltransferase catalyzes the conversion of PA into CDP-diacylglycerol. Fifth, CDP-diacylglycerol--glycerol-3-phosphate 3-phosphatidyltransferase synthesizes phosphatidylglycerophosphate (PGP). Sixth, phosphatidylglycerophosphatase and protein-tyrosine phosphatase dephosphorylates PGP to form phosphatidylglycerol (PG). Last, cardiolipin synthase catalyzes the synthesis of cardiolipin by transferring a phosphatidyl group from a second CDP-diacylglycerol to PG. It requires a divalent metal cation cofactor.

## Reactions among these elements
1. Dihydroxyacetone phosphate + NADH => Glycerol 3-phosphate + NAD; enzyme: Glycerol-3-phosphate dehydrogenase [NAD(+)], cytoplasmic (Gpd1)
2. Isopentadecanoyl-CoA + Glycerol 3-phosphate => Coenzyme A + LysoPA(i-15:0/0:0); enzyme: Glycerol-3-phosphate acyltransferase

## Proteins
Glycerol-3-phosphate dehydrogenase [NAD(+)], cytoplasmic (Gpd1, P13707); Glycerol-3-phosphate dehydrogenase [NAD(+)], cytoplasmic (Gpd1, Q5DTS5); 1-Acyl-sn-glycerol-3-phosphate acyltransferase epsilon (Agpat5, Q9D1E8); 1-acyl-sn-glycerol-3-phosphate acyltransferase epsilon (Agpat5, Q8CGN6); Phosphatidate cytidylyltransferase 2 (Cds2, Q99L43); Phosphatidate cytidylyltransferase 2 (Cds2, Q6NSU1); CDP-diacylglycerol--glycerol-3-phosphate 3-phosphatidyltransferase, mitochondrial (Pgs1, Q8BHF7); CDP-diacylglycerol--glycerol-3-phosphate 3-phosphatidyltransferase, mitochondrial (Pgs1, Q8R4R7); Phosphatidylglycerophosphatase and protein-tyrosine phosphatase 1 (Ptpmt1, Q66GT5); Phosphatidylglycerophosphatase and protein-tyrosine phosphatase 1 (Ptpmt1, Q9D622); Glycerol-3-phosphate acyltransferase; Cardiolipin synthase

## Genes in the diagram
Gpam, Crls1

## Metabolites
CDP-DG(i-15:0/i-19:0); CDP-DG(i-21:0/i-24:0); Coenzyme A; Cytidine monophosphate; Cytidine triphosphate; Dihydroxyacetone phosphate; Glycerol 3-phosphate; Hydrogen Ion; Isononadecanoyl-CoA; Isopentadecanoyl-CoA; LysoPA(i-15:0/0:0); NAD; NADH; PG(16:0/16:0); Phosphate; Pyrophosphate; Water